A KEGG organism pathway
Organism: Streptomyces sp. S1D4-11 (Prokaryotes > Bacteria > Actinomycetota > Streptomyces)
The steps and any description are KEGG's general ones. This genome's genes are matched to them by orthology.

Genes:
* HEP87_35390: MraY family glycosyltransferase [K02851; EC 2.7.8.33, 2.7.8.35]
* HEP87_20670: WecB/TagA/CpsF family glycosyltransferase [K25886]

The pathway described above: Exopolysaccharide biosynthesis - Streptomyces sp. S1D4-11
KEGG pathway stsd00543
Class: Metabolism > Glycan biosynthesis and metabolism

Extracellular polysaccharides or exopolysaccharides (EPS) are diverse macromolecules synthesized by microorganisms and secreted into the surrounding environment. Major parts of biofilms for bacterial communities are formed by exopolysaccharides, such as colonic acid, alginate, Psl polysaccharide, poly-N-acetyl-glucosamine and vibrio polysaccharide. Other examples of EPSs include amylovoran and stewartan in plant-pathogenic bacteria, as well as industrially used xanthan.
